Biosynthesis of secondary metabolites - Pseudomonas azotoformans (part 2 of 3)
KEGG pathway pazo01110
Organism: Pseudomonas azotoformans (Prokaryotes > Bacteria > other Gammaproteobacteria > Pseudomonas)
Genes are placed on KEGG's reference pathway by orthology. The organism may not use every step.

Lysine biosynthesis, DAP aminotransferase pathway, aspartate => lysine (module M00527, partly present):
Step 5: 2,3,4,5-Tetrahydrodipicolinate <=> LL-2,6-Diaminoheptanedioate. Reaction R07613. No gene is listed for this step.
Step 6: LL-2,6-Diaminoheptanedioate <=> meso-2,6-Diaminoheptanedioate (R02735, EC 5.1.1.7). Catalysed by diaminopimelate epimerase: AYR47_05900, AYR47_17220, AYR47_24825.
Step 7: meso-2,6-Diaminoheptanedioate <=> L-Lysine. meso-2,6-Diaminoheptanedioate <=> L-Lysine + CO2 (R00451, EC 4.1.1.20). Catalysed by diaminopimelate decarboxylase: AYR47_05895.

Glyoxylate cycle (module M00012, partly present):
Step 1: Acetyl-CoA + Oxaloacetate <=> Citrate. Citrate + CoA <=> Acetyl-CoA + H2O + Oxaloacetate (R00351, EC 2.3.3.1, 2.3.3.5). Catalysed by citrate synthase: gltA (AYR47_16230); 2-methylcitrate synthase: AYR47_29940.
Step 2: Citrate <=> cis-Aconitate. Citrate <=> cis-Aconitate + H2O (R01325, EC 4.2.1.3). Catalysed by aconitate hydratase: AYR47_14975, AYR47_19940.
Step 3: cis-Aconitate <=> Isocitrate. Isocitrate <=> cis-Aconitate + H2O (R01900, EC 4.2.1.3). Catalysed by aconitate hydratase: AYR47_14975, AYR47_19940.
Step 4: Isocitrate <=> Glyoxylate. Isocitrate <=> Succinate + Glyoxylate (R00479, EC 4.1.3.1). Catalysed by isocitrate/methylisocitrate lyase: AYR47_25615.
Step 5: Acetyl-CoA + Glyoxylate <=> (S)-Malate. (S)-Malate + CoA <=> Acetyl-CoA + H2O + Glyoxylate (R00472, EC 2.3.3.9). Catalysed by malate synthase: AYR47_04295.
Step 6: (S)-Malate <=> Oxaloacetate. Reaction R00342. No gene is listed for this step.

Trehalose biosynthesis, D-glucose-1P => trehalose (module M00565, partly present):
Step 1: D-Glucose 1-phosphate <=> ADP-glucose. Reaction R00948. No gene is listed for this step.
Step 2: ADP-glucose <=> Amylose. ADP-glucose + Amylose <=> ADP + Amylose (R02421, EC 2.4.1.21). Catalysed by starch synthase: AYR47_23320.
Step 3: Amylose <=> Starch (R02110, EC 2.4.1.18). Catalysed by 1,4-alpha-glucan branching enzyme: AYR47_21155.
Step 4: Starch <=> Maltodextrin. Starch + n H2O <=> (n+1) Maltodextrin (R11261, EC 3.2.1.68). Catalysed by isoamylase: AYR47_23345.
Step 5: Maltodextrin <=> 1-alpha-D-[(1->4)-alpha-D-Glucosyl](n-1)-alpha-D-glucopyranoside (R01824, EC 5.4.99.15). Catalysed by (1->4)-alpha-D-glucan 1-alpha-D-glucosylmutase: AYR47_23335.
Step 6: 1-alpha-D-[(1->4)-alpha-D-Glucosyl](n-1)-alpha-D-glucopyranoside <=> alpha,alpha-Trehalose. 1-alpha-D-[(1->4)-alpha-D-Glucosyl](n-1)-alpha-D-glucopyranoside + H2O <=> alpha,alpha-Trehalose + Maltodextrin (R11256, EC 3.2.1.141). Catalysed by maltooligosyltrehalose trehalohydrolase: AYR47_23325.

Ornithine-ammonia cycle (module M00978, partly present):
Step 1: Ammonia <=> L-Glutamine. ATP + L-Glutamate + Ammonia <=> ADP + Orthophosphate + L-Glutamine (R00253, EC 6.3.1.2). Catalysed by glutamine synthetase: AYR47_05425, AYR47_05435, glnA (AYR47_08870), AYR47_14840, AYR47_17780, AYR47_19630.
Step 2: L-Glutamine <=> Carbamoyl phosphate. 2 ATP + L-Glutamine + HCO3- + H2O <=> 2 ADP + Orthophosphate + L-Glutamate + Carbamoyl phosphate (R00575, EC 6.3.5.5). Catalysed by carbamoyl-phosphate synthase large subunit: carB (AYR47_02230); carbamoyl-phosphate synthase small subunit: AYR47_02235.
Step 3: Carbamoyl phosphate <=> L-Citrulline. Carbamoyl phosphate + L-Ornithine <=> Orthophosphate + L-Citrulline (R01398, EC 2.1.3.3). Catalysed by ornithine carbamoyltransferase: AYR47_13020, AYR47_31295.
Step 4: L-Citrulline <=> N-(L-Arginino)succinate. ATP + L-Citrulline + L-Aspartate <=> AMP + Diphosphate + N-(L-Arginino)succinate (R01954, EC 6.3.4.5). Catalysed by argininosuccinate synthase: AYR47_13065.
Step 5: N-(L-Arginino)succinate <=> L-Arginine. N-(L-Arginino)succinate <=> Fumarate + L-Arginine (R01086, EC 4.3.2.1). Catalysed by argininosuccinate lyase: AYR47_05855, AYR47_24645, AYR47_30655.
Step 6: L-Arginine <=> CO2 + Ammonia. Reaction R13308. No gene is listed for this step.

Pantothenate biosynthesis, valine/L-aspartate => pantothenate (module M00119, partly present):
Step 1: L-Valine <=> 3-Methyl-2-oxobutanoic acid. Reaction R01214 (AYR47_17575), as in step 5 of module M00019.
Step 2: 3-Methyl-2-oxobutanoic acid <=> 2-Dehydropantoate. 5,10-Methylenetetrahydrofolate + 3-Methyl-2-oxobutanoic acid + H2O <=> Tetrahydrofolate + 2-Dehydropantoate (R01226, EC 2.1.2.11). Catalysed by 3-methyl-2-oxobutanoate hydroxymethyltransferase: panB (AYR47_02100), AYR47_28070.
Step 3: 2-Dehydropantoate <=> (R)-Pantoate. (R)-Pantoate + NADP+ <=> 2-Dehydropantoate + NADPH + H+ (R02472, EC 1.1.1.169). Catalysed by 2-dehydropantoate 2-reductase: AYR47_00560.
Step 4: New starting compound: L-Aspartate <=> beta-Alanine. Reaction R00489. No gene is listed for this step.
Step 5: (R)-Pantoate + beta-Alanine <=> Pantothenate. Reaction R02473. No gene is listed for this step.

Further reactions:
  3-Oxo-OPC8-CoA <=> OPC6-CoA. OPC6-CoA + Acetyl-CoA <=> CoA + 3-Oxo-OPC8-CoA (R07891, EC 2.3.1.16). Catalysed by acetyl-CoA acyltransferase: fadA (AYR47_15030), AYR47_28295.
  3-Oxo-OPC6-CoA <=> OPC4-CoA. OPC4-CoA + Acetyl-CoA <=> CoA + 3-Oxo-OPC6-CoA (R07895, EC 2.3.1.16). Catalysed by acetyl-CoA acyltransferase: fadA, AYR47_28295.
  3-Oxo-OPC4-CoA <=> (+)-7-Isojasmonic acid CoA. (+)-7-Isojasmonic acid CoA + Acetyl-CoA <=> CoA + 3-Oxo-OPC4-CoA (R07899, EC 2.3.1.16). Catalysed by acetyl-CoA acyltransferase: fadA, AYR47_28295.
  Acetyl-CoA <=> Acetoacetyl-CoA. 2 Acetyl-CoA <=> CoA + Acetoacetyl-CoA (R00238, EC 2.3.1.16, 2.3.1.9). Catalysed by acetyl-CoA C-acetyltransferase: AYR47_03370, AYR47_10455, AYR47_17715, AYR47_22515, AYR47_24085, AYR47_30110; acetyl-CoA acyltransferase: fadA, AYR47_28295.
  trans-Anhydromevalonate 5-phosphate <=> Isopentenyl phosphate. trans-Anhydromevalonate 5-phosphate <=> Isopentenyl phosphate + CO2 (R12895, EC 4.1.1.126). Catalysed by flavin prenyltransferase: AYR47_03275.
  1,4-Dihydroxy-2-naphthoyl-CoA <=> 1,4-Dihydroxy-2-naphthoate. 1,4-Dihydroxy-2-naphthoyl-CoA + H2O <=> 1,4-Dihydroxy-2-naphthoate + CoA (R07262, EC 3.1.2.28). Catalysed by 1,4-dihydroxy-2-naphthoyl-CoA hydrolase: AYR47_16380.
  2-Phosphoglycolate <=> Glycolate. 2-Phosphoglycolate + H2O <=> Glycolate + Orthophosphate (R01334, EC 3.1.3.18). Catalysed by phosphoglycolate phosphatase: AYR47_03990, AYR47_07300, AYR47_30360.
  Hydrogen peroxide <=> Oxygen. 2 Hydrogen peroxide <=> Oxygen + 2 H2O (R00009, EC 1.11.1.6). Catalysed by catalase: AYR47_02770, AYR47_03630, katE (AYR47_07430), AYR47_25770, AYR47_26330.
  Glyoxylate + L-Glutamate <=> 2-Oxoglutarate + Glycine. Glycine + 2-Oxoglutarate <=> Glyoxylate + L-Glutamate (R00372, EC 2.6.1.-). Catalysed by 2-aminoadipate transaminase: AYR47_28465.
  Glycine <=> L-Serine. 5,10-Methylenetetrahydrofolate + Glycine + H2O <=> Tetrahydrofolate + L-Serine (R00945, EC 2.1.2.1). Catalysed by glycine hydroxymethyltransferase: glyA (AYR47_02735), glyA (AYR47_04430).
  Hydroxypyruvate <=> D-Glycerate. D-Glycerate + NAD+ <=> Hydroxypyruvate + NADH + H+ (R01388, EC 1.1.1.29, 1.1.1.81). Catalysed by glycerate dehydrogenase: AYR47_11890, AYR47_18225; glyoxylate/hydroxypyruvate/2-ketogluconate reductase: AYR47_12110.
  Hydroxypyruvate <=> D-Glycerate. D-Glycerate + NADP+ <=> Hydroxypyruvate + NADPH + H+ (R01392, EC 1.1.1.79, 1.1.1.81). Catalysed by glyoxylate/hydroxypyruvate/2-ketogluconate reductase: AYR47_12110.
  Glycine <=> Ammonia. Glycine + Tetrahydrofolate + NAD+ <=> 5,10-Methylenetetrahydrofolate + Ammonia + CO2 + NADH + H+ (R01221, EC 1.4.1.27). Catalysed by glycine cleavage system P protein (glycine dehydrogenase): AYR47_31320; dihydrolipoyl dehydrogenase: AYR47_16265, AYR47_17580; glycine cleavage system T protein (aminomethyltransferase): AYR47_05545, gcvT (AYR47_31330); glycine cleavage system H protein: AYR47_05540, AYR47_31315.
  Demethylmenaquinol <=> Menaquinol. Demethylmenaquinol + S-Adenosyl-L-methionine <=> Menaquinol + S-Adenosyl-L-homocysteine (R09736, EC 2.1.1.163). Catalysed by demethylmenaquinone methyltransferase / 2-methoxy-6-polyprenyl-1,4-benzoquinol methylase: ubiE.
  D-Fructose 6-phosphate <=> D-Mannose 6-phosphate. D-Mannose 6-phosphate <=> D-Fructose 6-phosphate (R00772, EC 5.3.1.8). Catalysed by mannose-1-phosphate guanylyltransferase / mannose-6-phosphate isomerase: AYR47_12175, AYR47_17085.
  D-Mannose 1-phosphate <=> GDP-mannose. GTP + D-Mannose 1-phosphate <=> Diphosphate + GDP-mannose (R00885, EC 2.7.7.13). Catalysed by mannose-1-phosphate guanylyltransferase: cpsB (AYR47_19500); mannose-1-phosphate guanylyltransferase / mannose-6-phosphate isomerase: AYR47_12175, AYR47_17085.
  L-Galactose <=> L-Galactono-1,4-lactone. L-Galactose + NAD+ <=> L-Galactono-1,4-lactone + NADH + H+ (R07675, EC 1.1.1.122). Catalysed by D-threo-aldose 1-dehydrogenase: AYR47_19650.
  Anthraniloyl-CoA <=> 2-Methylquinolin-4-ol. Anthraniloyl-CoA + 2 Malonyl-CoA <=> 2-Methylquinolin-4-ol + 3 CO2 + 3 CoA (R12049, EC 2.3.1.-). Catalysed by acyl carrier protein: AYR47_09370, AYR47_09375, AYR47_30320.
  Indoleglycerol phosphate <=> Indole. Indoleglycerol phosphate <=> Indole + D-Glyceraldehyde 3-phosphate (R02340, EC 4.2.1.20). Catalysed by tryptophan synthase alpha chain: trpA; tryptophan synthase beta chain: AYR47_07250.
  L-Methionine <=> S-Adenosyl-L-methionine. Orthophosphate + Diphosphate + S-Adenosyl-L-methionine <=> ATP + L-Methionine + H2O (R00177, EC 2.5.1.6). Catalysed by S-adenosylmethionine synthetase: AYR47_04715.
  L-4-Hydroxyphenylglycine + L-Arginine + L-Serine <=> Nocardicin G. 5 ATP + 3 L-4-Hydroxyphenylglycine + L-Arginine + L-Serine + H2O <=> 5 AMP + 5 Diphosphate + Nocardicin G + L-4-Hydroxyphenylglycyl-L-arginine (R10880). Catalysed by MbtH protein: AYR47_28575.
  L-Arogenate <=> L-Phenylalanine. L-Arogenate <=> L-Phenylalanine + H2O + CO2 (R00691, EC 4.2.1.51, 4.2.1.91). Catalysed by cyclohexadienyl dehydratase: AYR47_14835; chorismate mutase / prephenate dehydratase: AYR47_15375.
  3-Dehydroshikimate <=> 3,4-Dihydroxybenzoate. 3-Dehydroshikimate <=> 3,4-Dihydroxybenzoate + H2O (R01627, EC 4.2.1.118). Catalysed by 3-dehydroshikimate dehydratase: AYR47_02900.
  L-Glutamate + L-Cysteine => gamma-L-Glutamyl-L-cysteine. ATP + L-Glutamate + L-Cysteine <=> ADP + Orthophosphate + gamma-L-Glutamyl-L-cysteine (R00894, EC 6.3.2.2). Catalysed by glutamate---cysteine ligase: AYR47_08350.
  trans,trans-Farnesyl diphosphate <=> di-trans,poly-cis-Undecaprenyl diphosphate. trans,trans-Farnesyl diphosphate + 8 Isopentenyl diphosphate <=> di-trans,poly-cis-Undecaprenyl diphosphate + 8 Diphosphate (R06447, EC 2.5.1.31). Catalysed by undecaprenyl diphosphate synthase: AYR47_13575.
  trans,trans-Farnesyl diphosphate <=> all-trans-Octaprenyl diphosphate. trans,trans-Farnesyl diphosphate + 5 Isopentenyl diphosphate <=> all-trans-Octaprenyl diphosphate + 5 Diphosphate (R09248, EC 2.5.1.90). Catalysed by octaprenyl-diphosphate synthase: AYR47_01730.
  Acyl-carrier protein + Malonyl-CoA <=> Malonyl-[acyl-carrier protein]. Malonyl-CoA + Acyl-carrier protein <=> CoA + Malonyl-[acyl-carrier protein] (R01626, EC 2.3.1.39). Catalysed by [acyl-carrier-protein] S-malonyltransferase: AYR47_30330.
  Acetyl-CoA <=> Malonyl-CoA. ATP + Acetyl-CoA + HCO3- <=> ADP + Orthophosphate + Malonyl-CoA (R00742, EC 6.4.1.2). Catalysed by acetyl-CoA carboxylase, biotin carboxylase subunit: AYR47_10270; acetyl-CoA carboxylase carboxyl transferase subunit alpha: AYR47_13635; acetyl-CoA carboxylase carboxyl transferase subunit beta: AYR47_27490; acetyl-CoA carboxylase biotin carboxyl carrier protein: AYR47_10275.
  Acetate <=> Acetyl-CoA. ATP + Acetate + CoA <=> AMP + Diphosphate + Acetyl-CoA (R00235, EC 6.2.1.1). Catalysed by acetyl-CoA synthetase: AYR47_02115, AYR47_18355, AYR47_30625.
  Propanoyl-CoA + Acetyl-CoA <=> 2-Methylacetoacetyl-CoA. Propanoyl-CoA + Acetyl-CoA <=> CoA + 2-Methylacetoacetyl-CoA (R00927, EC 2.3.1.16). Catalysed by acetyl-CoA acyltransferase: fadA, AYR47_28295.
  cis-beta-D-Glucosyl-2-hydroxycinnamate <=> cis-2-Hydroxycinnamate. cis-beta-D-Glucosyl-2-hydroxycinnamate + H2O <=> cis-2-Hydroxycinnamate + D-Glucose (R04998, EC 3.2.1.21). Catalysed by beta-glucosidase: AYR47_14235.
  Acetaldehyde <=> Acetate. Acetaldehyde + NADP+ + H2O <=> Acetate + NADPH + H+ (R00711, EC 1.2.1.-). Catalysed by aldehyde dehydrogenase: AYR47_03290, AYR47_17420.
  Malonyl-CoA <=> Dodecanoyl-[acyl-carrier protein]. Malonyl-CoA + Acetyl-CoA <=> Dodecanoyl-[acyl-carrier protein] (R11671). Catalysed by 3-oxoacyl-[acyl-carrier protein] reductase: AYR47_08310, fabG (AYR47_09300), fabG (AYR47_10450), AYR47_12675, AYR47_17160, fabG (AYR47_24095), AYR47_25190, AYR47_25200, AYR47_26170, AYR47_26840, AYR47_30000, fabG (AYR47_30325); [acyl-carrier-protein] S-malonyltransferase: AYR47_30330.
  4-Hydroxybenzoyl-CoA <=> 4-Hydroxybenzoate. 4-Hydroxybenzoyl-CoA + H2O <=> 4-Hydroxybenzoate + CoA (R01301, EC 3.1.2.23). Catalysed by 4-hydroxybenzoyl-CoA thioesterase: AYR47_00485.
  L-Aspartate <=> Oxaloacetate. L-Aspartate + 2-Oxoglutarate <=> Oxaloacetate + L-Glutamate (R00355, EC 2.6.1.1). Catalysed by aspartate aminotransferase: AYR47_17325, AYR47_21555; aspartate aminotransferase: AYR47_29000.
  Oxaloacetate <=> Phosphoenolpyruvate. ATP + Oxaloacetate <=> ADP + Phosphoenolpyruvate + CO2 (R00341, EC 4.1.1.49). Catalysed by phosphoenolpyruvate carboxykinase (ATP): AYR47_08400.
  Phosphoenolpyruvate + Glycerone <=> Pyruvate + Glycerone phosphate (R01012, EC 2.7.1.121). Catalysed by phosphoenolpyruvate---glycerone phosphotransferase subunit DhaK: AYR47_18455.
  Pyruvate <=> Phosphoenolpyruvate. ATP + Pyruvate + H2O <=> AMP + Phosphoenolpyruvate + Orthophosphate (R00199, EC 2.7.9.2). Catalysed by pyruvate, water dikinase: AYR47_29885.
  Pyruvate <=> Phosphoenolpyruvate. ATP + Pyruvate <=> ADP + Phosphoenolpyruvate (R00200, EC 2.7.1.40). Catalysed by pyruvate kinase: AYR47_00660, AYR47_16145.
  Pyruvate <=> Acetyl-CoA. Pyruvate + CoA + NAD+ <=> Acetyl-CoA + CO2 + NADH + H+ (R00209, EC 1.2.1.104). Catalysed by pyruvate dehydrogenase E1 component: aceE (AYR47_09490), AYR47_21250, aceE (AYR47_26445); dihydrolipoyl dehydrogenase: AYR47_16265, AYR47_17580; pyruvate dehydrogenase E2 component (dihydrolipoyllysine-residue acetyltransferase): AYR47_09485.
  4-Coumarate <=> 4-Hydroxystyrene. 4-Coumarate <=> 4-Hydroxystyrene + CO2 (R02952, EC 4.1.1.102). Catalysed by flavin prenyltransferase: AYR47_03275.
  Feruloyl-CoA <=> 4-Hydroxy-3-methoxyphenyl-beta-hydroxypropanoyl-CoA. Feruloyl-CoA + H2O <=> 4-Hydroxy-3-methoxyphenyl-beta-hydroxypropanoyl-CoA (R05772, EC 4.1.2.61). Catalysed by feruloyl-CoA hydratase/lyase: AYR47_20520.
  4-Hydroxy-3-methoxyphenyl-beta-hydroxypropanoyl-CoA <=> 4-Hydroxy-3-methoxy-benzaldehyde. 4-Hydroxy-3-methoxyphenyl-beta-hydroxypropanoyl-CoA <=> 4-Hydroxy-3-methoxy-benzaldehyde + Acetyl-CoA (R05773, EC 4.1.2.61). Catalysed by feruloyl-CoA hydratase/lyase: AYR47_20520.
  Dopamine <=> 3,4-Dihydroxyphenylacetaldehyde. Dopamine + H2O + Oxygen <=> 3,4-Dihydroxyphenylacetaldehyde + Ammonia + Hydrogen peroxide (R04300, EC 1.4.3.4). Catalysed by monoamine oxidase: AYR47_27090.
  L-Tyrosine <=> 3-(4-Hydroxyphenyl)pyruvate. L-Tyrosine + 2-Oxoglutarate <=> 3-(4-Hydroxyphenyl)pyruvate + L-Glutamate (R00734, EC 2.6.1.1, 2.6.1.57, 2.6.1.9). Catalysed by aspartate aminotransferase: AYR47_17325, AYR47_21555; aspartate aminotransferase: AYR47_29000; histidinol-phosphate aminotransferase: AYR47_01530, AYR47_11795, AYR47_15380; aromatic-amino-acid transaminase: AYR47_27615.
  Dimethylallyl diphosphate <=> tRNA containing 6-isopentenyladenosine. Dimethylallyl diphosphate + tRNA adenine <=> Diphosphate + tRNA containing 6-isopentenyladenosine (R01122, EC 2.5.1.75). Catalysed by tRNA dimethylallyltransferase: miaA (AYR47_09785).
  Dimethylallyl diphosphate <=> 1-Hydroxy-2-methyl-2-butenyl 4-diphosphate. Dimethylallyl diphosphate + 2 Oxidized ferredoxin + H2O <=> 1-Hydroxy-2-methyl-2-butenyl 4-diphosphate + 2 Reduced ferredoxin + 2 H+ (R08210, EC 1.17.7.4). Catalysed by 4-hydroxy-3-methylbut-2-en-1-yl diphosphate reductase: ispH.
  Menaquinone <=> Menaquinol. Menaquinone + H+ + NADH <=> Menaquinol + NAD+ (R02964, EC 1.6.5.2). Catalysed by NAD(P)H dehydrogenase (quinone): AYR47_03410, AYR47_18040, AYR47_21200; NAD(P)H dehydrogenase (quinone): AYR47_25440.
  2,3-Dihydroxybenzoate <=> Enterochelin. 6 ATP + 3 2,3-Dihydroxybenzoate + 3 L-Serine <=> Enterochelin + 6 AMP + 6 Diphosphate (R07644, EC 6.3.2.14). Catalysed by enterobactin synthetase component D / holo-[acyl-carrier protein] synthase: AYR47_30410; 2,3-dihydroxybenzoate---[aryl-carrier protein] ligase: AYR47_21915.
  Isochorismate <=> Salicylate. Isochorismate <=> Salicylate + Pyruvate (R06602, EC 4.2.99.21). Catalysed by isochorismate pyruvate lyase: AYR47_21905.
  Phylloquinol <=> Phylloquinone. Phylloquinone + NADH + H+ <=> Phylloquinol + NAD+ (R03816, EC 1.6.5.2). Catalysed by NAD(P)H dehydrogenase (quinone): AYR47_03410, AYR47_18040, AYR47_21200; NAD(P)H dehydrogenase (quinone): AYR47_25440.
  L-Valine <=> 3-Methyl-2-oxobutanoic acid. L-Valine + Pyruvate <=> 3-Methyl-2-oxobutanoic acid + L-Alanine (R01215, EC 2.6.1.66). Catalysed by alanine-synthesizing transaminase: AYR47_15830.
  L-Valine <=> 3-Methyl-2-oxobutanoic acid. L-Valine + H2O + NAD+ <=> 3-Methyl-2-oxobutanoic acid + Ammonia + NADH + H+ (R01434, EC 1.4.1.9). Catalysed by leucine dehydrogenase: AYR47_12440.
  L-Isoleucine <=> (S)-3-Methyl-2-oxopentanoic acid. L-Isoleucine + NAD+ + H2O <=> (S)-3-Methyl-2-oxopentanoic acid + Ammonia + NADH + H+ (R02196, EC 1.4.1.9). Catalysed by leucine dehydrogenase: AYR47_12440.
  2-Oxoglutarate <=> Succinyl-CoA. 2-Oxoglutarate + CoA + NAD+ <=> Succinyl-CoA + CO2 + NADH + H+ (R08549, EC 1.2.1.105). Catalysed by 2-oxoglutarate dehydrogenase E1 component: AYR47_16255; dihydrolipoyl dehydrogenase: AYR47_16265, AYR47_17580; 2-oxoglutarate dehydrogenase E2 component (dihydrolipoamide succinyltransferase): AYR47_16260.
  L-Glutamate <=> 2-Oxoglutarate. 2 L-Glutamate + NADP+ <=> L-Glutamine + 2-Oxoglutarate + NADPH + H+ (R00114, EC 1.4.1.13). Catalysed by glutamate synthase (NADPH) large chain: gltB (AYR47_09255); glutamate synthase (NADPH) small chain: AYR47_09260.
  L-Glutamate <=> L-Glutamyl 5-phosphate. ATP + L-Glutamate <=> ADP + L-Glutamyl 5-phosphate (R00239, EC 2.7.2.11). Catalysed by glutamate 5-kinase: AYR47_01710.
  L-Glutamate <=> N-Acetyl-L-glutamate. Acetyl-CoA + L-Glutamate <=> CoA + N-Acetyl-L-glutamate (R00259, EC 2.3.1.1). Catalysed by glutamate N-acetyltransferase / amino-acid N-acetyltransferase: argJ (AYR47_00580); amino-acid N-acetyltransferase: AYR47_05490; N-acetylglutamate synthase: AYR47_24715.
  N-Acetyl-L-glutamate <=> N-Acetyl-L-glutamate 5-phosphate. ATP + N-Acetyl-L-glutamate <=> ADP + N-Acetyl-L-glutamate 5-phosphate (R02649, EC 2.7.2.8). Catalysed by acetylglutamate kinase: AYR47_06085.
  L-Glutamate + L-Aspartate 4-semialdehyde <=> 2-Oxoglutarate + L-2,4-Diaminobutanoate (R06977, EC 2.6.1.76). Catalysed by diaminobutyrate-2-oxoglutarate transaminase: AYR47_28580.
  Uroporphyrinogen I <=> Coproporphyrinogen I. Uroporphyrinogen I <=> Coproporphyrinogen I + 4 CO2 (R04972, EC 4.1.1.37). Catalysed by uroporphyrinogen decarboxylase: hemE.
  Protoporphyrin <=> Magnesium protoporphyrin. ATP + Protoporphyrin + Magnesium cation + H2O <=> ADP + Orthophosphate + Magnesium protoporphyrin + 2 H+ (R03877, EC 6.6.1.1). Catalysed by magnesium chelatase subunit I: AYR47_20195.
  Heme <=> Heme O. Heme + H2O + trans,trans-Farnesyl diphosphate <=> Heme O + Diphosphate (R07411, EC 2.5.1.141). Catalysed by heme o synthase: AYR47_01535, AYR47_07405.
  Heme <=> Biliverdin-IX-delta. Heme + 3 Reduced acceptor + 3 Oxygen <=> Biliverdin-IX-delta + CO + Fe2+ + 3 Acceptor + 3 H2O (R11816, EC 1.14.99.58). Catalysed by heme oxygenase (biliverdin-IX-beta and delta-forming): AYR47_00755; heme oxygenase (biliverdin-IX-beta and delta-forming): AYR47_00845.
  3-Phospho-D-glycerate <=> 3-Phospho-D-glyceroyl phosphate. ATP + 3-Phospho-D-glycerate <=> ADP + 3-Phospho-D-glyceroyl phosphate (R01512, EC 2.7.2.3). Catalysed by phosphoglycerate kinase: AYR47_04695.
  3-Phospho-D-glycerate <=> 3-Phosphonooxypyruvate. 3-Phospho-D-glycerate + NAD+ <=> 3-Phosphonooxypyruvate + NADH + H+ (R01513, EC 1.1.1.95). Catalysed by D-3-phosphoglycerate dehydrogenase / 2-oxoglutarate reductase: AYR47_05330.
  L-Serine <=> Pyruvate. L-Serine <=> Pyruvate + Ammonia (R00220, EC 4.3.1.17, 4.3.1.19). Catalysed by L-serine dehydratase: AYR47_04555, AYR47_12475, AYR47_31325; threonine dehydratase: AYR47_05300.
  L-Serine <=> O-Phospho-L-serine. O-Phospho-L-serine + H2O <=> L-Serine + Orthophosphate (R00582, EC 3.1.3.3). Catalysed by phosphoserine phosphatase: AYR47_09715; phosphoserine / homoserine phosphotransferase: thrH.
  O-Phospho-L-serine <=> 3-Phosphonooxypyruvate. O-Phospho-L-serine + 2-Oxoglutarate <=> 3-Phosphonooxypyruvate + L-Glutamate (R04173, EC 2.6.1.52). Catalysed by phosphoserine aminotransferase: AYR47_15370.
  L-Serine <=> L-Cysteine. L-Serine + Hydrogen sulfide <=> L-Cysteine + H2O (R00891, EC 4.2.1.22). Catalysed by cystathionine beta-synthase: AYR47_23525.
  L-Serine <=> L-Cystathionine. L-Serine + L-Homocysteine <=> L-Cystathionine + H2O (R01290, EC 4.2.1.22). Catalysed by cystathionine beta-synthase: AYR47_23525.
  L-Cystathionine <=> L-Cysteine. L-Cystathionine + H2O <=> L-Cysteine + Ammonia + 2-Oxobutanoate (R01001, EC 4.4.1.1). Catalysed by cystathionine gamma-lyase: AYR47_23530.
  L-Cystathionine <=> L-Homocysteine. L-Cystathionine + H2O <=> L-Homocysteine + Ammonia + Pyruvate (R01286, EC 4.4.1.13). Catalysed by cysteine-S-conjugate beta-lyase: AYR47_21585; cysteine-S-conjugate beta-lyase: AYR47_21520.
  L-Homocysteine <=> L-Methionine. 5-Methyltetrahydrofolate + L-Homocysteine <=> Tetrahydrofolate + L-Methionine (R00946, EC 2.1.1.13). Catalysed by 5-methyltetrahydrofolate--homocysteine methyltransferase: AYR47_20150.
  2-(2'-Methylthio)ethylmalic acid <=> 3-(2'-Methylthio)ethylmalic acid (R08620, EC 4.2.1.170). Catalysed by 3-isopropylmalate/(R)-2-methylmalate dehydratase large subunit: AYR47_16805, AYR47_27535.
  2-Oxo-5-methylthiopentanoic acid <=> Homomethionine. 2-Oxo-5-methylthiopentanoic acid + L-Amino acid <=> Homomethionine + 2-Oxo acid (R08622, EC 2.6.1.-). Catalysed by branched-chain amino acid aminotransferase: AYR47_17575.
  L-Homocysteine <=> L-Methionine. 5-Methyltetrahydropteroyltri-L-glutamate + L-Homocysteine <=> Tetrahydropteroyltri-L-glutamate + L-Methionine (R04405, EC 2.1.1.14). Catalysed by 5-methyltetrahydropteroyltriglutamate--homocysteine methyltransferase: AYR47_28195.
  D-Glycerate <=> 2-Phospho-D-glycerate. D-Glycerate + ATP <=> 2-Phospho-D-glycerate + ADP (R08572, EC 2.7.1.165). Catalysed by glycerate 2-kinase: AYR47_22680; glycerate 2-kinase: AYR47_16150.
  2-Phospho-D-glycerate <=> Phosphoenolpyruvate. 2-Phospho-D-glycerate <=> Phosphoenolpyruvate + H2O (R00658, EC 4.2.1.11). Catalysed by enolase 1/2/3: eno (AYR47_13655).
  2-Phospho-D-glycerate <=> 3-Phospho-D-glycerate (R01518, EC 5.4.2.12). Catalysed by 2,3-bisphosphoglycerate-independent phosphoglycerate mutase: AYR47_08820.
  Ammonia <=> Carbamoyl phosphate. ATP + Ammonia + HCO3- <=> ADP + Carbamoyl phosphate + H2O (R00150, EC 2.7.2.2). Catalysed by carbamate kinase: AYR47_31300.
  Ammonia <=> L-Glutamine. L-Glutamine + H2O <=> L-Glutamate + Ammonia (R00256, EC 3.5.1.38, 6.3.5.5). Catalysed by carbamoyl-phosphate synthase large subunit: carB; carbamoyl-phosphate synthase small subunit: AYR47_02235; glutamin-(asparagin-)ase: AYR47_27360.
  L-Proline <=> (S)-1-Pyrroline-5-carboxylate. L-Proline + NAD+ <=> (S)-1-Pyrroline-5-carboxylate + NADH + H+ (R01248, EC 1.5.1.2). Catalysed by pyrroline-5-carboxylate reductase: AYR47_04990, AYR47_23470.
  L-Proline <=> (S)-1-Pyrroline-5-carboxylate. L-Proline + NADP+ <=> (S)-1-Pyrroline-5-carboxylate + NADPH + H+ (R01251, EC 1.5.1.2). Catalysed by pyrroline-5-carboxylate reductase: AYR47_04990, AYR47_23470.
  L-Proline <=> (S)-1-Pyrroline-5-carboxylate. L-Proline + Quinone <=> (S)-1-Pyrroline-5-carboxylate + Hydroquinone (R01253, EC 1.5.5.2). Catalysed by RHH-type transcriptional regulator, proline utilization regulon repressor / proline dehydrogenase / delta 1-pyrroline-5-carboxylate dehydrogenase: putA (AYR47_09450).
  ATP + Glycerol <=> ADP + sn-Glycerol 3-phosphate (R00847, EC 2.7.1.30). Catalysed by glycerol kinase: glpK (AYR47_13000).
  Links Triacylglycerol and 1,2-Diacyl-sn-glycerol. Triacylglycerol + H2O <=> 1,2-Diacyl-sn-glycerol + Fatty acid (R02250, EC 3.1.1.3). Catalysed by triacylglycerol lipase: AYR47_10035.
  Phosphatidate <=> CDP-diacylglycerol. CDP-diacylglycerol + H2O <=> CMP + Phosphatidate (R01797, EC 3.6.1.26). Catalysed by CDP-diacylglycerol pyrophosphatase: AYR47_22175.
  CDP-diacylglycerol <=> Phosphatidylserine. CDP-diacylglycerol + L-Serine <=> CMP + Phosphatidylserine (R01800, EC 2.7.8.8). Catalysed by CDP-diacylglycerol---serine O-phosphatidyltransferase: pssA (AYR47_21780); CDP-diacylglycerol---serine O-phosphatidyltransferase: AYR47_01990.
  Phosphatidylserine <=> Phosphatidylethanolamine. Phosphatidylserine <=> Phosphatidylethanolamine + CO2 (R02055, EC 4.1.1.65). Catalysed by phosphatidylserine decarboxylase: AYR47_09720.
  Phosphatidate <=> CDP-diacylglycerol. CTP + Phosphatidate <=> Diphosphate + CDP-diacylglycerol (R01799, EC 2.7.7.41). Catalysed by phosphatidate cytidylyltransferase: AYR47_06730, AYR47_13580.
  CDP-diacylglycerol <=> Phosphatidylcholine. CDP-diacylglycerol + Choline <=> CMP + Phosphatidylcholine (R05794, EC 2.7.8.24). Catalysed by phosphatidylcholine synthase: AYR47_21240.
  Phosphatidate <=> 1-Acyl-sn-glycerol 3-phosphate. Phosphatidate + CoA <=> 1-Acyl-sn-glycerol 3-phosphate + Acyl-CoA (R02241, EC 2.3.1.51). Catalysed by 1-acyl-sn-glycerol-3-phosphate acyltransferase: AYR47_07110, AYR47_30090.
  1,2-Diacyl-sn-glycerol <=> Phosphatidate. ATP + 1,2-Diacyl-sn-glycerol <=> ADP + Phosphatidate (R02240, EC 2.7.1.107). Catalysed by diacylglycerol kinase (ATP): AYR47_13180.
  ADP <=> ATP. ATP + NDP <=> ADP + Nucleoside triphosphate (R00331, EC 2.7.4.6). Catalysed by nucleoside-diphosphate kinase: AYR47_01220.
  L-Ornithine <=> L-Glutamate 5-semialdehyde. L-Ornithine + 2-Oxoglutarate <=> L-Glutamate 5-semialdehyde + L-Glutamate (R00667, EC 2.6.1.13). Catalysed by ornithine--oxo-acid transaminase: rocD (AYR47_19935).
  L-Glutamate 5-semialdehyde <=> L-Glutamyl 5-phosphate. L-Glutamate 5-semialdehyde + Orthophosphate + NADP+ <=> L-Glutamyl 5-phosphate + NADPH + H+ (R03313, EC 1.2.1.41). Catalysed by glutamate-5-semialdehyde dehydrogenase: AYR47_03225.
